One subsystem of AGORA2 Escherichia coli O111 H8 str CVM9570, a genome-scale metabolic model of Escherichia coli O111 H8 str CVM9570, version 2.01: 16 reactions and 25 genes.

reaction | equation | compartment | EC | gene rule | PMID
Formate Dehydrogenase | Formate + NAD+ -> CO2 + NADH | cytosol | 1.2.1.2 | BD98_RS19760 or (BD98_RS19750 or BD98_RS19745) or BD98_RS19755 or BD98_RS24705 or (BD98_RS11805 or BD98_RS11800) or BD98_RS11815 or BD98_RS11810 or BD98_RS11795 | -
Glyoxylate synthase, reversible | CoA + H+ + L-malate <-> Acetyl-CoA + glyoxylate + H2O | cytosol | 2.3.3.9 | 1165945.3.1971_44.peg or 1165945.3.4336_45.peg | -
glyoxalate carboligase | 2 glyoxylate + H+ -> 2-Hydroxy-3-oxopropanoate + CO2 | cytosol | 4.1.1.47 | BD98_RS18890 | -
hydroxypyruvate isomerase | 3-hydroxypyruvate <-> 2-Hydroxy-3-oxopropanoate | cytosol | 5.3.1.22 | BD98_RS18895 or BD98_RS01240 | -
tartronate semialdehyde reductase irreversible | 2-Hydroxy-3-oxopropanoate + H+ + NADH -> D-glycerate + NAD+ | cytosol | - | BD98_RS18900 or BD98_RS29395 | -
tartronate semialdehyde reductase, NADP | 2-Hydroxy-3-oxopropanoate + H+ + NADPH <-> D-glycerate + NADP+ | cytosol | 1.1.1.60 | BD98_RS29395 or BD98_RS18900 | -
lacaldehyde reductase (S-propane-1,2-diol forming) | H+ + (S)-lactaldehyde + NADH <-> (S)-propane-1,2-diol + NAD+ | cytosol | 1.1.1.77 | BD98_RS00085 | -
Phosphoglycolate Phosphatase | 2-phosphonatoglycolate(3-) + H2O -> glycolate + phosphate | cytosol | 3.1.3.18 | BD98_RS09330 | -
Glycolate oxidase | glycolate + O2 -> glyoxylate + Hydrogen peroxide | cytosol | 1.1.3.15 | unknown gene and BD98_RS23880 | -
Glycolate oxidase | glycolate + Ubiquinone-8 -> glyoxylate + Ubiquinol-8 | cytosol | 1.1.3.15 | BD98_RS23875 and BD98_RS23870 and BD98_RS23880 | -
Glycolate oxidase | glycolate + Menaquinone 8 -> glyoxylate + Menaquinol 8 | cytosol | 1.1.3.15 | BD98_RS23870 and BD98_RS23875 and BD98_RS23880 | -
Glycolate oxidase | 2-Demethylmenaquinone 8 + glycolate -> 2-Demethylmenaquinol 8 + glyoxylate | cytosol | 1.1.3.15 | BD98_RS23875 and BD98_RS23870 and BD98_RS23880 | -
(R,R)-tartrate carboxy-lyase (D-glycerate-forming), irreversible | H+ + L-tartrate -> CO2 + D-glycerate | cytosol | - | BD98_RS28390 and BD98_RS28390 | -
L(+)-tartrate dehydratase | L-tartrate -> H2O + Oxaloacetate | cytosol | 4.2.1.32 | BD98_RS01610 or BD98_RS01615 | -
tartrate dehydrogenase | NAD+ + L-tartrate <-> H+ + NADH + Oxaloglycolate | cytosol | 1.1.1.93 | BD98_RS28390 and BD98_RS28390 | -
meso-Tartaric acid:NAD+ oxidoreductase | NAD+ + meso-Tartrate <-> H+ + NADH + Oxaloglycolate | cytosol | 1.1.1.93 | BD98_RS28390 and BD98_RS28390 | -

Subsystem: Glyoxylate and dicarboxylate metabolism